Organism: Saccharomyces cerevisiae
Category: Metabolite Pathway / Metabolic

## Description
The biosynthesis of cardiolipin (CL) begins in the endoplasmic reticulum. Glycerone phosphate interacts with an NADPH resulting in the release of NADP and glycerol 3-phosphate. Glycerol 3-phosphate reacts with glycerol-3-phosphate O-acyltransferase resulting in the release of 1-acyl-sn-glycerol 3-phosphate (lysophosphatidic acid or LysoPA). The resulting compound reacts with an acyl-CoA via lysophosphatidate acyltransferase, resulting in the release of a phosphatidic acid (PA or 1,2-diacyl-sn-glycerol 3-phosphate). Phosphatidic acid is transported to the mitochondrial outer membrane. Once in, it gets transported into the mitochondrial inner membrane. The phosphatidic acid reacts with cytidine triphosphate through a phosphatidate cytidyltransferase resulting in the release of a CDP-diacylglycerol (CDP-DG). The resulting compound reacts with a glycerol 3-phosphate through a CDP-diacylglycerol-glycerol-3-phosphate 3-phosphatidyltransferase resulting in the release of cytidine monophosphate and phosphatidylglycerophosphate (PGP). PGP reacts with phosphatidylglycerophosphatase GEP4 resulting in the release of phosphatidylglycerol (PG). PG reacts with a CDP-DG through a cardiolipin synthase resulting in the release of CL and cytidine monophosphate. Cardiolipin remodelling begins with the removal of an acyl chain to form 1-monolysocardiolipin (1-MLCL) via the lipase Cld1p. This is followed by the enzyme Taz1p transferring an acyl chain from a phospholipid (e.g. phosphatidylcholine) to reform cardiolipin.

## Reactions and transport
1. Hydrogen Ion + Glycerone phosphate + NADPH => NADP + Glycerol 3-phosphate
2. (2E)-Hexadecenoyl-CoA + Glycerol 3-phosphate => Coenzyme A + 1-palmitoylglycerol 3-phosphate; enzyme: Glycerol-3-phosphate O-acyltransferase (GPT2, SCT1)
3. Palmityl-CoA + 1-palmitoylglycerol 3-phosphate => Coenzyme A + PA(14:0/14:1(9Z)); enzyme: oleoyl-CoA: lysophosphatidate acyltransferase (LOA1, ALE1, TGL4, SLC1, TGL5)
4. Transport: PA(14:0/14:1(9Z)) [Mitochondrial Outer Membrane] => PA(14:0/14:1(9Z)) [Inner Membrane]; transporter: Ups1/Mdm35p heterodimer (UPS1, MDM35)
5. Transport: PA(14:0/14:1(9Z)) [Endoplasmic Reticulum] => PA(14:0/14:1(9Z)) [Mitochondrial Outer Membrane]; transporter: ERMES COMPLEX (MMM1, MDM12, MDM10, MDM34)
6. PA(14:0/14:1(9Z)) + Cytidine triphosphate + Hydrogen Ion => CDP-DG(14:0/14:1(9Z)) + Pyrophosphate; enzyme: Phosphatidate cytidylyltransferase (CDS1, TAM41); EC 2.7.7.41
7. CDP-DG(14:0/14:1(9Z)) + Glycerol 3-phosphate => Cytidine monophosphate + PGP(16:0/16:0) + Hydrogen Ion; enzyme: CDP-diacylglycerol--glycerol-3-phosphate 3-phosphatidyltransferase (PGS1); EC 2.7.8.5
8. Water + PGP(16:0/16:0) => PG(16:0/16:0) + Phosphate; enzyme: Phosphatidylglycerophosphatase GEP4, mitochondrial (GEP4); EC 3.1.3.27
9. PG(16:0/16:0) + CDP-DG(16:1(9Z)/18:1(11Z)) => Cytidine monophosphate + CL(14:0/14:1(9Z)/16:1(9Z)/18:1(11Z)) + Hydrogen Ion; enzyme: Cardiolipin synthase (CMP-forming) (CRD1); EC 2.7.8.41
10. CL(14:0/14:1(9Z)/16:1(9Z)/18:1(11Z)) => CL(14:0/14:1(9Z)/16:1(9Z)/18:1(11Z)) (the change is not specified)
11. CL(14:0/14:1(9Z)/16:1(9Z)/18:1(11Z)) => 1-MLCL(0:0/14:0/14:1(9Z)/16:1(9Z)); enzyme: lipase Cldp1 (CENPK1137D_3078)
12. 1-MLCL(0:0/14:0/14:1(9Z)/16:1(9Z)) => 2-MLCL(14:0/14:1(9Z)/16:1(9Z)/0:0)
13. 2-MLCL(14:0/14:1(9Z)/16:1(9Z)/0:0) => 2-MLCL(14:0/14:1(9Z)/16:1(9Z)/0:0) (the change is not specified)
14. 2-MLCL(14:0/14:1(9Z)/16:1(9Z)/0:0) => CL(14:0/14:1(9Z)/16:1(9Z)/18:1(11Z)); enzyme: transacylase Taz1p (CENPK1137D_1833)

## Proteins
Glycerol-3-phosphate O-acyltransferase 2 (GPT2, P36148); Glycerol-3-phosphate O-acyltransferase 1 (SCT1, P32784); acyl-CoA:lyso-phospholipid acyltransferase (ALE1, Q08548); Probable 1-acyl-sn-glycerol-3-phosphate acyltransferase (SLC1, P33333); Lipase 4 (TGL4, P36165); Lysophosphatidic acid:oleoyl-CoA acyltransferase 1 (LOA1, Q06508); Lipase 5 (TGL5, Q12043); CDP-diacylglycerol--glycerol-3-phosphate 3-phosphatidyltransferase (PGS1, P25578); Phosphatidate cytidylyltransferase, mitochondrial (TAM41, P53230); Phosphatidylglycerophosphatase GEP4, mitochondrial (GEP4, P38812); Protein UPS1, mitochondrial (UPS1, Q05776); Mitochondrial distribution and morphology protein 34 (MDM34, P53083); Phosphatidate cytidylyltransferase (CDS1, P38221); Mitochondrial distribution and morphology protein 35 (MDM35, O60200); Maintenance of mitochondrial morphology protein 1 (MMM1, P41800); Mitochondrial distribution and morphology protein 10 (MDM10, P18409); Mitochondrial distribution and morphology protein 12 (MDM12, Q92328); Cardiolipin synthase (CMP-forming) (CRD1, Q07560); lipase Cldp1 (CENPK1137D_3078, N1P9W4); transacylase Taz1p (CENPK1137D_1833, N1NWI7)

## Metabolites
(2E)-Hexadecenoyl-CoA; 1-MLCL(0:0/14:0/14:1(9Z)/16:1(9Z)); 1-palmitoylglycerol 3-phosphate; 2-MLCL(14:0/14:1(9Z)/16:1(9Z)/0:0); CDP-DG(14:0/14:1(9Z)); CDP-DG(16:1(9Z)/18:1(11Z)); CL(14:0/14:1(9Z)/16:1(9Z)/18:1(11Z)); Coenzyme A; Cytidine monophosphate; Cytidine triphosphate; Glycerol 3-phosphate; Glycerone phosphate; Hydrogen Ion; NADP; NADPH; PA(14:0/14:1(9Z)); PG(16:0/16:0); PGP(16:0/16:0); Palmityl-CoA; Phosphate; Pyrophosphate; Water

## References
PMID 8196651, PMID 7961476, PMID 15210723, PMID 7476212, PMID 8789261, PMID 9169874, PMID 11544256, PMID 8196765, PMID 24374639, PMID 7608137, PMID 1332308, PMID 8972579, PMID 8203164

Pathway: Cardiolipin Biosynthesis CL(14:0/14:1(9Z)/16:1(9Z)/18:1(11Z)) (SMP0007722, PW008580)